Amino acid metabolism in Priestia megaterium (part 1 of 2)
Subsystem of Bacillus megaterium genome scale-model (spabinger/memosys), a genome-scale metabolic model of Priestia megaterium. It holds 257 reactions and 263 genes.

- Ammonia + 2 ATP + HCO3- → 2 H+ + 2 ADP + Orthophosphate + Carbamoyl phosphate in the cytoplasm. carbamoyl-phosphate synthase (carA:carB) (EC 6.3.5.5), encoded by (BMWSH_0975 or BMWSH_4575) and (BMWSH_4574 or BMWSH_0976).
- Carbamoyl phosphate + L-Ornithine ⇌ H+ + Orthophosphate + L-Citrulline in the cytoplasm. ornithine carbamoyltransferase (EC 2.1.3.3), encoded by BMWSH_4573.
- L-Aspartate + ATP + L-Citrulline → H+ + AMP + Diphosphate + N-(L-Arginino)succinate in the cytoplasm. argininosuccinate synthase (argG) (EC 6.3.4.5), encoded by BMWSH_0459.
- N-(L-Arginino)succinate ⇌ Fumarate + L-Arginine in the cytoplasm. argininosuccinate lyase (argH) (EC 4.3.2.1), encoded by BMWSH_0460.
- H2O + L-Arginine → L-Ornithine + Urea in the cytoplasm. arginase (rocF) (EC 3.5.3.1), encoded by BMWSH_1324 or BMWSH_5041.
- H2O + N-Acetylornithine ⇌ Acetate + L-Ornithine in the cytoplasm. acetylornithine deacetylase (EC 3.5.1.16), encoded by BMWSH_4358.
- H2O + N6-Acetyl-LL-2,6-diaminoheptanedioate ⇌ Acetate + LL-2,6-Diaminoheptanedioate in the cytoplasm. N6-Acetyl-LL-2,6-diaminoheptanedioate amidohydrolase (EC 3.5.1.47), encoded by BMWSH_3898.
- LL-2,6-Diaminoheptanedioate ⇌ meso-2,6-Diaminoheptanedioate in the cytoplasm. diaminopimelate epimerase (EC 5.1.1.7), encoded by BMWSH_0307.
- H+ + meso-2,6-Diaminoheptanedioate → CO2 + L-Lysine in the cytoplasm. diaminopimelate decarboxylase (EC 4.1.1.20), encoded by BMWSH_0849 or BMWSH_2887.
- L-Lysine ⇌ (3S)-3,6-Diaminohexanoate in the cytoplasm. lysine 2,3-aminomutase (kamA) (EC 5.4.3.2), encoded by BMWSH_1184 or BMWSH_2857.
- L-Glutamate + N-Acetylornithine ⇌ N-Acetyl-L-glutamate + L-Ornithine in the cytoplasm. glutamate N-acetyltransferase / amino-acid N-acetyltransferase (EC 2.3.1.35), encoded by BMWSH_4578.
- ATP + N-Acetyl-L-glutamate → ADP + N-Acetyl-L-glutamate 5-phosphate in the cytoplasm. acetylglutamate kinase (EC 2.7.2.8), encoded by BMWSH_4577.
- H+ + NADPH + N-Acetyl-L-glutamate 5-phosphate → NADP+ + Orthophosphate + N-Acetyl-L-glutamate 5-semialdehyde in the cytoplasm. N-acetyl-gamma-glutamyl-phosphate reductase (EC 1.2.1.38), encoded by BMWSH_4579.
- L-Glutamate + N-Acetyl-L-glutamate 5-semialdehyde ⇌ 2-Oxoglutarate + N-Acetylornithine in the cytoplasm. acetylornithine aminotransferase (EC 2.6.1.11), encoded by BMWSH_4576.
- L-Aspartate + 2-Oxoglutarate ⇌ L-Glutamate + Oxaloacetate in the cytoplasm. aspartate aminotransferase (aspB) (EC 2.6.1.1), encoded by BMWSH_3833.
- H+ + L-Glutamate → CO2 + 4-Aminobutanoate in the cytoplasm. glutamate decarboxylase (EC 4.1.1.15), encoded by BMWSH_2746.
- 2-Oxoglutarate + 4-Aminobutanoate ⇌ L-Glutamate + Succinate semialdehyde in the cytoplasm. 4-aminobutyrate aminotransferase (gabT) / (S)-3-amino-2-methylpropionate transaminase (puuE) (EC 2.6.1.19), encoded by BMWSH_1154 or BMWSH_2861 or BMWSH_4168 or BMWSH_4298.
- NAD+ + H2O + L-Glutamate → Ammonia + NADH + H+ + 2-Oxoglutarate in the cytoplasm. glutamate dehydrogenase (NAD) (gudB, rocG) (EC 1.4.1.2), encoded by BMWSH_0878 or BMWSH_2782.
- H+ + L-Glutamine + 2-Oxoglutarate + NADPH → 2 L-Glutamate + NADP+ in the cytoplasm. glutamate synthase (gltB:gltD) (EC 1.4.1.13), encoded by (BMWSH_0810 or BMWSH_3161) and BMWSH_3162.
- H2O + L-Glutamate + NADP+ → Ammonia + H+ + 2-Oxoglutarate + NADPH in the cytoplasm. glutamate dehydrogenase(NADP) (EC 1.4.1.4), no gene assigned.
- NADH + H+ + L-Glutamine + 2-Oxoglutarate → NAD+ + 2 L-Glutamate in the cytoplasm. glutamate synthase (NADPH/NADH) (EC 1.4.1.14), encoded by (BMWSH_0810 or BMWSH_3161) and BMWSH_3162.
- Ammonia + ATP + L-Glutamate → H+ + L-Glutamine + ADP + Orthophosphate in the cytoplasm. glutamine synthetase (glnA) (EC 6.3.1.2), encoded by BMWSH_1129.
- H2O + L-Aspartate + ATP + L-Glutamine → AMP + Diphosphate + L-Asparagine + L-Glutamate in the cytoplasm. asparagine synthase (glutamine-hydrolysing, asnB) (EC 6.3.5.4), encoded by BMWSH_4157 or BMWSH_4604.
- H2O + L-Asparagine → Ammonia + L-Aspartate in the cytoplasm. L-asparaginase (ansA, ansB) (EC 3.5.1.1), encoded by BMWSH_0880 or BMWSH_1489 or BMWSH_2101.
- L-Aspartate → Ammonia + Fumarate in the cytoplasm. aspartate ammonia-lyase (aspA) (EC 4.3.1.1), encoded by BMWSH_1589 or BMWSH_2102.
- Ammonia + L-Aspartate + ATP → H+ + AMP + Diphosphate + L-Asparagine in the cytoplasm. asparagine synthase (glutamine-hydrolysing, asnB) (EC 6.3.5.4), encoded by BMWSH_4157 or BMWSH_4604.
- L-Asparagine → H2O + L-3-cyanoalanine in the cytoplasm. 3-Cyanoalanine hydratase (EC 4.2.1.65), no gene assigned.
- H+ + L-3-cyanoalanine → CO2 + beta-Aminopropionitrile in the cytoplasm. 3-cyano-L-alanine carboxy-lyase (3-aminopropiononitrile-forming) (EC 4.1.1.-), no gene assigned.
- L-Glutamate + beta-Aminopropionitrile → H2O + gamma-glutamyl-beta-aminopropiononitrile in the cytoplasm. gamma-glutamyltranspeptidase (EC 2.3.2.2), encoded by BMWSH_1323 or BMWSH_1869 or BMWSH_2175 or BMWSH_3675.
- L-Glutamate + L-3-cyanoalanine → H2O + gamma-Glutamyl-beta-cyanoalanine in the cytoplasm. gamma-glutamyltranspeptidase (EC 2.3.2.2), encoded by BMWSH_1323 or BMWSH_1869 or BMWSH_2175 or BMWSH_3675.
- 2 H2O + L-3-cyanoalanine → Ammonia + L-Aspartate in the cytoplasm. cyanoalanine nitrilase (EC 3.5.5.4), no gene assigned.
- H2O + L-Aspartate + O2 → Ammonia + Oxaloacetate + H2O2 in the cytoplasm. L-aspartate oxidase (nadB) (EC 1.4.3.16), encoded by BMWSH_0599.
- Oxaloacetate + L-erythro-4-Hydroxyglutamate → D-Aspartate + D-4-Hydroxy-2-oxoglutarate in the cytoplasm. D-alanine transaminase (EC 2.6.1.21), encoded by BMWSH_1186.
- L-Aspartate ⇌ D-Aspartate in the cytoplasm. aspartate racemase (EC 5.1.1.13), encoded by BMWSH_1591.
- D-4-Hydroxy-2-oxoglutarate → Pyruvate + Glyoxylate in the cytoplasm. 2-dehydro-3-deoxyphosphogluconate aldolase / 4-hydroxy-2-oxoglutarate aldolase (EC 4.1.2.14, 4.1.3.16), encoded by BMWSH_2236 or BMWSH_3191.
- L-Alanine + Glyoxylate → Pyruvate + Glycine in the cytoplasm. L-Alanine:glyoxylate aminotransferase (EC 2.6.1.44), encoded by BMWSH_2174.
- L-Serine + Tetrahydrofolate ⇌ H2O + Glycine + 5,10-Methylenetetrahydrofolate in the cytoplasm. glycine hydroxymethyltransferase (EC 2.1.2.1), encoded by BMWSH_0118.
- Glycine + Acetyl-CoA ⇌ CoA + L-2-Amino-3-oxobutanoic acid in the cytoplasm. glycine C-acetyltransferase (EC 2.3.1.29), encoded by BMWSH_3670.
- H+ + Glycine + Lipoylprotein → CO2 + S-Aminomethyldihydrolipoylprotein in the cytoplasm. glycine dehydrogenase (EC 1.4.4.2), encoded by peg.788 and peg.789.
- Tetrahydrofolate + S-Aminomethyldihydrolipoylprotein → Ammonia + 5,10-Methylenetetrahydrofolate + Dihydrolipoylprotein in the cytoplasm. aminomethyltransferase (EC 2.1.2.10), encoded by BMWSH_0752.
- NAD+ + Dihydrolipoylprotein → NADH + H+ + Lipoylprotein in the cytoplasm. dihydrolipoamide dehydrogenase (EC 1.8.1.4), encoded by BMWSH_0795 or BMWSH_3375 or BMWSH_3881.
- H2O + O2 + Glycine → Ammonia + H2O2 + Glyoxylate in the cytoplasm. glycine oxidase (EC 1.4.3.19), encoded by BMWSH_4684.
- H2O + N-benzoylglycinate ⇌ Glycine + benzoate in the cytoplasm. hippurate hydrolase (EC 3.5.1.32), no gene assigned.
- H2O + gly-asn-L ⇌ L-Asparagine + Glycine in the cytoplasm. aminopeptidase, encoded by (BMWSH_0315 or BMWSH_3244) or (BMWSH_0416 or BMWSH_0424 or BMWSH_0505 or BMWSH_2319 or BMWSH_2595 or BMWSH_3752).
- H2O + gly-asp-L ⇌ L-Aspartate + Glycine in the cytoplasm. aminopeptidase, encoded by (BMWSH_0315 or BMWSH_3244) or (BMWSH_0416 or BMWSH_0424 or BMWSH_0505 or BMWSH_2319 or BMWSH_2595 or BMWSH_3752).
- L-Aspartate + ATP → ADP + 4-Phospho-L-aspartate in the cytoplasm. aspartate kinase (lysC) (EC 2.7.2.4), encoded by BMWSH_0524 or BMWSH_1089 or BMWSH_3117.
- H+ + NADPH + 4-Phospho-L-aspartate → NADP+ + Orthophosphate + L-Aspartate 4-semialdehyde in the cytoplasm. aspartate-semialdehyde dehydrogenase (EC 1.2.1.11), encoded by BMWSH_1088.
- H+ + NADPH + L-Aspartate 4-semialdehyde → NADP+ + L-Homoserine in the cytoplasm. homoserine dehydrogenase (EC 1.1.1.3), encoded by BMWSH_0299.
- ATP + L-Homoserine → H+ + ADP + O-Phospho-L-homoserine in the cytoplasm. homoserine kinase (EC 2.7.1.39), encoded by BMWSH_0301.
- H2O + O-Phospho-L-homoserine → Orthophosphate + L-Threonine in the cytoplasm. threonine synthase ( thrC) (EC 4.2.3.1), encoded by BMWSH_0300 or BMWSH_1775.
- L-Threonine → Ammonia + 2-Oxobutanoate in the cytoplasm. L-threonine ammonia-lyase (2-oxobutanoate-forming) (EC 4.3.1.19), encoded by BMWSH_1168.
- Pyruvate + H+ + 2-Oxobutanoate → CO2 + (S)-2-Aceto-2-hydroxybutanoate in the cytoplasm. acetolactate synthase (EC 2.2.1.6), encoded by BMWSH_0552 and (BMWSH_0551 or BMWSH_3499 or BMWSH_4290 or BMWSH_4459).
- (S)-2-Aceto-2-hydroxybutanoate ⇌ (R)-3-Hydroxy-3-methyl-2-oxopentanoate in the cytoplasm. ketol-acid reductoisomerase (EC 1.1.1.86), encoded by BMWSH_0553.
- H+ + NADPH + (R)-3-Hydroxy-3-methyl-2-oxopentanoate ⇌ NADP+ + (R)-2,3-Dihydroxy-3-methylpentanoate in the cytoplasm. ketol-acid reductoisomerase (EC 1.1.1.86), encoded by BMWSH_0553.
- (R)-2,3-Dihydroxy-3-methylpentanoate → H2O + (S)-3-Methyl-2-oxopentanoic acid in the cytoplasm. dihydroxy-acid dehydratase (EC 4.2.1.9), encoded by BMWSH_2698.
- L-Glutamate + (S)-3-Methyl-2-oxopentanoic acid ⇌ 2-Oxoglutarate + L-Isoleucine in the cytoplasm. branched-chain amino acid aminotransferase (EC 2.6.1.42), encoded by BMWSH_2692.
- L-Glutamate + 3-Phosphonooxypyruvate ⇌ 2-Oxoglutarate + O-Phospho-L-serine in the cytoplasm. phosphoserine aminotransferase (EC 2.6.1.52), encoded by BMWSH_4651.
- H2O + O-Phospho-L-serine → Orthophosphate + L-Serine in the cytoplasm. phosphoserine phosphatase (rsbP) (EC 3.1.3.3), encoded by BMWSH_3681 or BMWSH_4996 or BMWSH_5000.
- L-Serine → Pyruvate + Ammonia in the cytoplasm. L-serine dehydratase (sdaA) or threonine dehydratase ( ilvA, tdcB) (EC 4.3.1.17, 4.3.1.19), encoded by (BMWSH_1001 or BMWSH_1002) or BMWSH_1168.
- 2 Pyruvate + H+ → CO2 + (S)-2-Acetolactate in the cytoplasm. acetolactate synthase (EC 2.2.1.6), encoded by BMWSH_0552 and (BMWSH_0551 or BMWSH_3499 or BMWSH_4290 or BMWSH_4459).
- (S)-2-Acetolactate ⇌ 3-Hydroxy-3-methyl-2-oxobutanoic acid in the cytoplasm. ketol-acid reductoisomerase (EC 1.1.1.86), encoded by BMWSH_0553.
- H+ + NADPH + 3-Hydroxy-3-methyl-2-oxobutanoic acid ⇌ NADP+ + 2,3-dihydroxy-3-methylbutanoic acid in the cytoplasm. ketol-acid reductoisomerase (EC 1.1.1.86), encoded by BMWSH_0553.
- 2,3-dihydroxy-3-methylbutanoic acid → H2O + 3-Methyl-2-oxobutanoic acid in the cytoplasm. (R)-2,3-Dihydroxy-3-methylbutanoate hydro-lyase (EC 4.2.1.9), encoded by BMWSH_2698.
- L-Glutamate + 3-Methyl-2-oxobutanoic acid ⇌ 2-Oxoglutarate + L-Valine in the cytoplasm. L-Valine:2-oxoglutarate aminotransferase (EC 2.6.1.42), encoded by BMWSH_2692.
- 2-Oxoglutarate + L-Cysteine ⇌ L-Glutamate + Mercaptopyruvate in the cytoplasm. aspartate aminotransferase (EC 2.6.1.1), encoded by BMWSH_3833.
- L-Glutamate + L-Aspartate 4-semialdehyde → 2-Oxoglutarate + L-2,4-Diaminobutanoate in the cytoplasm. diaminobutyrate-2-oxoglutarate transaminase (EC 2.6.1.76), encoded by BMWSH_1164.
- L-Glutamate + 4-Methyl-2-oxopentanoate ⇌ 2-Oxoglutarate + L-Leucine in the cytoplasm. branched-chain amino acid aminotransferase (EC 2.6.1.42), encoded by BMWSH_2692.
- L-Glutamate + (S)-Methylmalonate semialdehyde ⇌ 2-Oxoglutarate + L-3-Amino-isobutanoate in the cytoplasm. L-3-amino-isobutanoate:2-oxoglutarate aminotransferase (EC 2.6.1.22), encoded by BMWSH_1154.
- 2-Oxoglutarate + L-Ornithine → L-Glutamate + L-Glutamate 5-semialdehyde in the cytoplasm. ornithine-oxo-acid transaminase (EC 2.6.1.13), encoded by BMWSH_4595.
- NAD+ + H2O + L-Glutamate 5-semialdehyde ⇌ NADH + 2 H+ + L-Glutamate in the cytoplasm. 1-pyrroline-5-carboxylate dehydrogenase (putA) (EC 1.5.1.12), encoded by BMWSH_1401 or BMWSH_4596.
- L-Glutamate + N-Acetyl-L-2-amino-6-oxopimelate → 2-Oxoglutarate + N6-Acetyl-LL-2,6-diaminoheptanedioate in the cytoplasm. aminotransferase (patA) (EC 2.6.1.-), encoded by BMWSH_3919.
- 2-Oxoglutarate + O2 + L-Proline → CO2 + Succinate + trans-4-Hydroxy-L-proline in the cytoplasm. prolyl 4-hydroxylase (EC 1.14.11.2), encoded by BMWSH_2348.
- 2-Oxoglutarate + L-erythro-4-Hydroxyglutamate → L-Glutamate + D-4-Hydroxy-2-oxoglutarate in the cytoplasm. aspartate aminotransferase (EC 2.6.1.1), encoded by BMWSH_3833.
- L-Glutamate + Acetyl-CoA → H+ + CoA + N-Acetyl-L-glutamate in the cytoplasm. glutamate N-acetyltransferase / amino-acid N-acetyltransferase (EC 2.3.1.1), encoded by BMWSH_4578.
- ATP + L-Glutamate → ADP + L-Glutamyl 5-phosphate in the cytoplasm. glutamate 5-kinase (ProB) (EC 2.7.2.11), encoded by BMWSH_0041 or BMWSH_2951.
- H+ + NADPH + L-Glutamyl 5-phosphate → NADP+ + Orthophosphate + L-Glutamate 5-semialdehyde in the cytoplasm. glutamate-5-semialdehyde dehydrogenase (proA) (EC 1.2.1.41), encoded by BMWSH_0042 or BMWSH_2950.
- L-Glutamate 5-semialdehyde ⇌ H2O + H+ + (S)-1-Pyrroline-5-carboxylate in the cytoplasm. non enzymatic, no gene assigned.
- NAD+ + 2 H2O + (S)-1-Pyrroline-5-carboxylate → NADH + H+ + L-Glutamate in the cytoplasm. 1-pyrroline-5-carboxylate dehydrogenase (putA) (EC 1.5.1.12), encoded by BMWSH_1401 or BMWSH_4596.
- L-Glutamate + 3-(Imidazol-4-yl)-2-oxopropyl phosphate ⇌ 2-Oxoglutarate + L-Histidinol phosphate in the cytoplasm. histidinol-phosphate aminotransferase (hisC) (EC 2.6.1.9), encoded by BMWSH_0913.
- 2-Oxoglutarate + Putrescine → L-Glutamate + 4-Aminobutanal in the cytoplasm. putrescine aminotransferase (EC 2.6.1.82), encoded by BMWSH_4378.
- NAD+ + H2O + 4-Aminobutanal ⇌ NADH + 2 H+ + 4-Aminobutanoate in the cytoplasm. aldehyde dehydrogenase (NAD+) (EC 1.2.1.3), encoded by BMWSH_1811 or BMWSH_2860 or BMWSH_3108 or BMWSH_3238 or BMWSH_3664.
- H2O + NADP+ + 4-Aminobutanal → 2 H+ + 4-Aminobutanoate + NADPH in the cytoplasm. aldehyde dehydrogenase (NAD+) (EC 1.2.1.3), encoded by BMWSH_1811 or BMWSH_2860 or BMWSH_3108 or BMWSH_3238 or BMWSH_3664.
- L-Glutamate + Phenylpyruvate ⇌ 2-Oxoglutarate + L-Phenylalanine in the cytoplasm. histidinol-phosphate aminotransferase (hisC)/aspartate aminotransferase (aspB) (EC 2.6.1.9, 2.6.1.1), encoded by BMWSH_0913 or BMWSH_3833.
- L-Glutamate + 3-(4-Hydroxyphenyl)pyruvate ⇌ 2-Oxoglutarate + L-Tyrosine in the cytoplasm. histidinol-phosphate aminotransferase (hisC)/aspartate aminotransferase (aspB) (EC 2.6.1.9, 2.6.1.1), encoded by BMWSH_0913 or BMWSH_3833.
- Phenylpyruvate + D-Glutamate ⇌ 2-Oxoglutarate + D-Phenylalanine in the cytoplasm. D-alanine transaminase (EC 2.6.1.21), encoded by BMWSH_1186.
- L-Glutamate + 4-Methylthio-2-oxobutanoic acid ⇌ 2-Oxoglutarate + L-Methionine in the cytoplasm. aminotransferase (EC 2.6.1.-), encoded by BMWSH_0328 or BMWSH_0815 or BMWSH_1854 or BMWSH_3919 or BMWSH_3987.
- 2-Oxoglutarate + L-Ornithine ⇌ H2O + H+ + L-Glutamate + 3,4-Dihydro-2H-Pyrrole-2-carboxylate in the cytoplasm. ornithine-oxo-acid transaminase (EC 2.6.1.13), encoded by BMWSH_4595.
- H2O + ala-L-glu-L ⇌ L-Alanine + L-Glutamate in the cytoplasm. aminopeptidase, encoded by (BMWSH_0315 or BMWSH_3244) or (BMWSH_0416 or BMWSH_0424 or BMWSH_0505 or BMWSH_2319 or BMWSH_2595 or BMWSH_3752).
- L-Alanine + NAD+ + H2O → Pyruvate + Ammonia + NADH + H+ in the cytoplasm. alanine dehydrogenase (ald) (EC 1.4.1.1), encoded by BMWSH_0066 or BMWSH_0462 or BMWSH_1486.
- L-Alanine + 3-Methyl-2-oxobutanoic acid ⇌ Pyruvate + L-Valine in the cytoplasm. valine-pyruvate aminotransferase (avtA) (EC 2.6.1.66), encoded by BMWSH_2843.
- Pyruvate + L-Aspartate 4-semialdehyde → 2 H2O + H+ + L-2,3-Dihydrodipicolinate in the cytoplasm. dihydrodipicolinate synthase (EC 4.2.1.52), encoded by BMWSH_1090.
- H+ + NADPH + L-2,3-Dihydrodipicolinate → NADP+ + 2,3,4,5-Tetrahydrodipicolinate in the cytoplasm. dihydrodipicolinate reductase (EC 1.3.1.26), encoded by BMWSH_3846.
- H2O + Acetyl-CoA + 2,3,4,5-Tetrahydrodipicolinate → CoA + N-Acetyl-L-2-amino-6-oxopimelate in the cytoplasm. tetrahydrodipicolinate N-acetyltransferase (EC 2.3.1.89), encoded by BMWSH_3900.
- NAD+ + L-2,3-Dihydrodipicolinate → NADH + H+ + Dipicolinate in the cytoplasm. dipicolinate synthase, encoded by BMWSH_1086 and BMWSH_1087.
- Pyruvate + L-Serine ⇌ L-Alanine + Hydroxypyruvate in the cytoplasm. L-Serine:pyruvate aminotransferase (EC 2.6.1.51), encoded by BMWSH_2174.
- H2O + Ala-Leu ⇌ L-Alanine + L-Leucine in the cytoplasm. aminopeptidase, encoded by (BMWSH_0315 or BMWSH_3244) or (BMWSH_0416 or BMWSH_0424 or BMWSH_0505 or BMWSH_0809 or BMWSH_2319 or BMWSH_2332 or BMWSH_2595).
- H2O + met-L-ala-L ⇌ L-Alanine + L-Methionine in the cytoplasm. aminopeptidase, encoded by (BMWSH_3621 or BMWSH_4927 or BMWSH_5077) or (BMWSH_0416 or BMWSH_0424 or BMWSH_0505 or BMWSH_0809 or BMWSH_2319 or BMWSH_2332 or BMWSH_2595).
- L-Alanine ⇌ D-Alanine in the cytoplasm. alanine racemase (EC 5.1.1.1), encoded by BMWSH_5006.
- H2O + O2 + D-Alanine → Pyruvate + Ammonia + H2O2 in the cytoplasm. glycine oxidase (EC 1.4.3.19), encoded by BMWSH_4684.
- L-Alanine + H+ + FAD + selane ⇌ FADH2 + selenocysteine in the cytoplasm. cysteine desulfurase / selenocysteine lyase, encoded by BMWSH_0281.
- O-Succinyl-L-homoserine + selenocysteine → H+ + Succinate + L-selenocystathionine in the cytoplasm. cystathionine gamma-synthase (EC 2.5.1.48), encoded by BMWSH_3372 or BMWSH_3814.
- H2O + L-selenocystathionine → Pyruvate + Ammonia + H+ + selenohomocysteine in the cytoplasm. cystathionine beta-lyase (EC 4.4.1.8), encoded by BMWSH_0325 or BMWSH_3813.
- H+ + 5-methyltetrahydropteroyltri-L-glutamic acid + selenohomocysteine → tetrahydropteroyltri-L-glutamic acid + selenomethionine in the cytoplasm. 5-methyltetrahydrofolate-homocysteine methyltransferase/5-methyltetrahydropteroyltriglutamate-homocysteine methyltransferase, encoded by BMWSH_3940 or BMWSH_1644.
- H2O + selenomethionine → Ammonia + 2-Oxobutanoate + Methylselenol in the cytoplasm. methionine-gamma-lyase (EC 4.4.1.11), encoded by BMWSH_3698.
- H2O + Ala-Gln ⇌ L-Alanine + L-Glutamine in the cytoplasm. aminopeptidase, encoded by (BMWSH_0315 or BMWSH_3244) or (BMWSH_0416 or BMWSH_0424 or BMWSH_0505 or BMWSH_2319 or BMWSH_2595 or BMWSH_3752).
- H2O + Ala-His ⇌ L-Alanine + L-Histidine in the cytoplasm. aminopeptidase, encoded by (BMWSH_0315 or BMWSH_3244) or (BMWSH_0416 or BMWSH_0424 or BMWSH_0505 or BMWSH_2319 or BMWSH_2595 or BMWSH_3752).
- H2O + ala-L-asp-L ⇌ L-Alanine + L-Aspartate in the cytoplasm. aminopeptidase, encoded by (BMWSH_0315 or BMWSH_3244) or (BMWSH_0416 or BMWSH_0424 or BMWSH_0505 or BMWSH_2319 or BMWSH_2595 or BMWSH_3752).
- H2O + ala-L-Thr-L ⇌ L-Alanine + L-Threonine in the cytoplasm. aminopeptidase, encoded by (BMWSH_0315 or BMWSH_3244) or (BMWSH_0416 or BMWSH_0424 or BMWSH_0505 or BMWSH_2319 or BMWSH_2595 or BMWSH_3752).
- H2O + L-alanylglycine ⇌ L-Alanine + Glycine in the cytoplasm. aminopeptidase, encoded by (BMWSH_0315 or BMWSH_3244) or (BMWSH_0416 or BMWSH_0424 or BMWSH_0505 or BMWSH_2319 or BMWSH_2595 or BMWSH_3752).
- H2O + Gly-Gln ⇌ L-Glutamine + Glycine in the cytoplasm. aminopeptidase, encoded by (BMWSH_0315 or BMWSH_3244) or (BMWSH_0416 or BMWSH_0424 or BMWSH_0505 or BMWSH_2319 or BMWSH_2595 or BMWSH_3752).
- H2O + L-Glutamine → Ammonia + L-Glutamate in the cytoplasm. glutaminase (glsA) (EC 3.5.1.2), encoded by BMWSH_4445.
- H2O + gly-glu-L ⇌ L-Glutamate + Glycine in the cytoplasm. aminopeptidase, encoded by (BMWSH_0315 or BMWSH_3244) or (BMWSH_0416 or BMWSH_0424 or BMWSH_0505 or BMWSH_2319 or BMWSH_2595 or BMWSH_3752).
- H2O + Gly-Leu ⇌ Glycine + L-Leucine in the cytoplasm. Gly-Leu aminopeptidase (EC 3.4.11.2), encoded by (BMWSH_0315 or BMWSH_3244) or (BMWSH_0416 or BMWSH_0424 or BMWSH_0505 or BMWSH_2319 or BMWSH_2595 or BMWSH_3752).
- H2O + Gly-Met ⇌ Glycine + L-Methionine in the cytoplasm. aminopeptidase, encoded by (BMWSH_0416 or BMWSH_0424 or BMWSH_0505 or BMWSH_2319 or BMWSH_2595 or BMWSH_3752) or (BMWSH_3621 or BMWSH_4927 or BMWSH_5077).
- H2O + Gly-Phe ⇌ Glycine + L-Phenylalanine in the cytoplasm. Gly-Phe aminopeptidase (EC 3.4.11.2), encoded by (BMWSH_0315 or BMWSH_3244) or (BMWSH_0416 or BMWSH_0424 or BMWSH_0505 or BMWSH_2319 or BMWSH_2595 or BMWSH_3752).
- H2O + ATP + L-Methionine → Diphosphate + Orthophosphate + S-Adenosyl-L-methionine in the cytoplasm. S-adenosylmethionine synthetase (EC 2.5.1.6), encoded by BMWSH_0385.
- L-Homocysteine + S-Adenosyl-L-methionine → H+ + L-Methionine + S-Adenosyl-L-homocysteine in the cytoplasm. homocysteine S-methyltransferase (EC 2.1.1.10), encoded by BMWSH_3939 or BMWSH_4395.
- H2O + L-Methionine → Ammonia + 2-Oxobutanoate + Methanethiol in the cytoplasm. L-methionine methanethiol-lyase (deaminating;2-oxobutanoate-forming) (EC 4.4.1.11), encoded by BMWSH_3698.
- H2O + thioredoxin disulfide + L-Methionine ⇌ thioredoxin dithiol + L-methionine S-oxide in the cytoplasm. L-methionine R-oxide reductase (trdrd) (EC 1.8.4.11, 1.8.4.12), encoded by BMWSH_3228 or BMWSH_4022 or BMWSH_4873.
- O-Acetyl-L-serine + Thiosulfate + thioredoxin dithiol → H+ + Acetate + L-Cysteine + Sulfite + thioredoxin disulfide in the cytoplasm. cysteine synthase A (cysK) or O-acetylhomoserine (thiol)-lyase (metY) (EC 2.5.1.47, 2.5.1.49), encoded by (BMWSH_0407 or BMWSH_5137) or BMWSH_4429.
- H2O + L-Cysteine → Pyruvate + Ammonia + Hydrogen sulfide in the cytoplasm. cystathionine beta-lyase (metC) (EC 4.4.1.8), encoded by BMWSH_0325 or BMWSH_3813.
- O-Acetyl-L-serine + Hydrogen sulfide → H+ + Acetate + L-Cysteine in the cytoplasm. cysteine synthase A (cysK) (EC 2.5.1.47), encoded by BMWSH_0407 or BMWSH_5137.
- L-Cysteine + O-Succinyl-L-homoserine → H+ + Succinate + Cystathionine in the cytoplasm. cystathionine gamma-synthase (metB) (EC 2.5.1.48), encoded by BMWSH_3372 or BMWSH_3814.
- L-Serine + L-Homocysteine ⇌ H2O + Cystathionine in the cytoplasm. L-Serine hydro-lyase (adding homocysteine) (EC 4.2.1.22), encoded by peg.679.
- H2O + Cystathionine → Pyruvate + Ammonia + L-Homocysteine in the cytoplasm. cystathionine beta-lyase (metC) (EC 4.4.1.8), encoded by BMWSH_0325 or BMWSH_3813.
- L-Homocysteine + 5-methyltetrahydropteroyltri-L-glutamic acid → L-Methionine + tetrahydropteroyltri-L-glutamic acid in the cytoplasm. 5-methyltetrahydropteroyltriglutamate-homocysteine methyltransferase (EC 2.1.1.14), encoded by BMWSH_1644.
- H2O2 + L-Methionine → H2O + L-methionine R-oxide in the cytoplasm. L-methionine R-oxide (H2O2) (EC 1.8.4.11, 1.8.4.12), encoded by BMWSH_3228 or BMWSH_4022 or BMWSH_4873.
- ATP + L-Methionine + tRNA(Met) → AMP + Diphosphate + L-Methionyl-tRNA (Met) in the cytoplasm. methionyl-tRNA synthetase (EC 6.1.1.10), encoded by BMWSH_5172.
- H2O + Cystathionine → Ammonia + 2-Oxobutanoate + L-Cysteine in the cytoplasm. L-cystathionine lysteine-lyase (EC 4.4.1.1), encoded by BMWSH_3814.
- L-Cysteine + O-Acetyl-L-homoserine → H+ + Cystathionine + Acetate in the cytoplasm. cystathionine gamma-synthase (metB) (EC 2.5.1.48), encoded by BMWSH_3372 or BMWSH_3814.